One subsystem of output_orthofinder_from_HS (PaulineGHG/aucomana), a genome-scale metabolic model of an organism or community that the file does not name: 3 reactions and 4 genes.

1. carbamoyl-phosphate synthase
   hydrogencarbonate + ATP → carboxyphosphate + ADP  (cytosol)
   Genes: (EC042_0034) or (EC042_0035)

2. carbamoyl-phosphate synthase
   carboxyphosphate + ammonium → carbamate + phosphate + 2 H+  (cytosol)
   Genes: (EC042_0034) or (EC042_0035)

3. carbamate kinase arcC homolog
   carbamate + ATP ⇌ carbamoyl phosphate + ADP  (cytosol)
   Genes: (EC042_0034) or (EC042_3085) or (EC042_0564) or (EC042_0035)

Genes: EC042_0034, EC042_3085, EC042_0564, EC042_0035

Subsystem: guadinomine B biosynthesis